carveme_com (YunliEricHsieh/IMIC): Reactions with no subsystem (part 17 of 64)
Organism: an organism or community that the file does not name
20797 reactions and 10497 genes.

reaction | equation | compartment | EC | gene rule | PMID
MNXR99879_c11 | MNXM12236 + MNXM66 → MNXM77 + MNXM12233 | cytosol_11 | - | HRD57_07825 | -
MNXR188649_c11 | MNXM4507 + MNXM66 → MNXM1 + MNXM1103302 + MNXM5266 | cytosol_11 | - | HRD57_00805 or HRD57_00810 | -
MNXR99876_c11_r | MNXM8 + MNXM66 → MNXM1 + MNXM77 + MNXM10 | cytosol_11 | - | HRD57_02725 | -
MNXR188173_c11 | MNXM1103553 + MNXM3 → MNXM1 + MNXM728294 + MNXM1561 | cytosol_11 | - | HRD57_08750 | -
MNXR188101_c11 | H2O + MNXM1561 → MNXM1103553 + MNXM11 | cytosol_11 | - | HRD57_03140 | -
MNXR189646_c11 | H2O + MNXM1103553 → MNXM1 + MNXM39 + MNXM397 | cytosol_11 | - | HRD57_08745 | -
MNXR151842_c11 | 3 H2O + MNXM397 → 2 MNXM1 + 3 MNXM9 + MNXM730300 | cytosol_11 | - | HRD57_07210 | -
MNXR151400_c11 | MNXM730300 → MNXM734590 + MNXM728662 | cytosol_11 | - | HRD57_01725 or HRD57_09800 or HRD57_11580 | -
MNXR140386_c11 | MNXM421 + MNXM728662 → H2O + MNXM722728 | cytosol_11 | - | HRD57_09635 | -
MNXR100060_c11 | H2O + MNXM8 + MNXM734590 → 2 MNXM1 + MNXM222 + MNXM10 | cytosol_11 | - | - | -
MNXR100339_c11 | MNXM222 + MNXM232 → MNXM69 + MNXM191 | cytosol_11 | - | HRD57_11105 | -
MNXR104361_c11 | MNXM737787 + MNXM69 → MNXM29 + MNXM392 | cytosol_11 | - | HRD57_04635 | -
MNXR137145_c11_r | MNXM29 + MNXM1107821 → H2O + MNXM8664 | cytosol_11 | - | - | -
MNXR137145_c11 | H2O + MNXM8664 → MNXM29 + MNXM1107821 | cytosol_11 | - | HRD57_08350 or (HRD57_08350 and HRD57_08800) | -
MNXR154646_c11_r | MNXM1108206 + MNXM29 → H2O + MNXM731368 | cytosol_11 | - | none (spontaneous) | -
MNXR154646_c11 | H2O + MNXM731368 → MNXM1108206 + MNXM29 | cytosol_11 | - | HRD57_08485 | -
MNXR192576_c11 | MNXM1108206 + MNXM3 + MNXM737371 → MNXM1 + MNXM9 + MNXM40333 + MNXM1104647 | cytosol_11 | - | - | -
MNXR189171_c11 | MNXM1104647 → MNXM737340 + MNXM1103365 | cytosol_11 | - | HRD57_00510 | -
MNXR189171_c11_r | MNXM737340 + MNXM1103365 → MNXM1104647 | cytosol_11 | - | HRD57_02725 | -
MNXR192659_c11 | MNXM737340 + MNXM1105762 → MNXM25 + MNXM1105936 | cytosol_11 | - | - | -
MNXR192634_c11 | MNXM1105936 + MNXM1104535 → MNXM1105762 + MNXM1104459 | cytosol_11 | - | HRD57_01980 | -
MNXR192634_c11_r | MNXM1105762 + MNXM1104459 → MNXM1105936 + MNXM1104535 | cytosol_11 | - | none (spontaneous) | -
MNXR138059_c11_r | MNXM739527 + MNXM737340 → MNXM722743 | cytosol_11 | - | HRD57_09935 | -
MNXR96097_c11_r | MNXM1108206 → MNXM974 | cytosol_11 | - | HRD57_02255 | -
MNXR96097_c11 | MNXM974 → MNXM1108206 | cytosol_11 | - | HRD57_05905 | -
MNXR154653_c11_r | MNXM29 + MNXM37 → H2O + MNXM1093059 | cytosol_11 | - | - | -
MNXR154653_c11 | H2O + MNXM1093059 → MNXM29 + MNXM37 | cytosol_11 | - | HRD57_08350 | -
MNXR137140_c11_r | MNXM741173 + MNXM29 → H2O + MNXM8667 | cytosol_11 | - | - | -
MNXR137140_c11 | H2O + MNXM8667 → MNXM741173 + MNXM29 | cytosol_11 | - | HRD57_06035 | -
MNXR154657_c11_r | MNXM29 + MNXM738804 → H2O + MNXM1093061 | cytosol_11 | - | none (spontaneous) | -
MNXR154657_c11 | H2O + MNXM1093061 → MNXM29 + MNXM738804 | cytosol_11 | - | HRD57_12455 | -
MNXR188117_c11_r | H2O + MNXM1102150 + MNXM29 → MNXM737787 + MNXM1103936 | cytosol_11 | - | - | -
MNXR104361_c11_r | MNXM29 + MNXM392 → MNXM737787 + MNXM69 | cytosol_11 | - | HRD57_02925 | -
MNXR102169_c11 | MNXM741173 + MNXM1514 → MNXM20 + MNXM759 | cytosol_11 | - | - | -
MNXR190730_c11 | MNXM20 + MNXM728337 → MNXM741173 + MNXM1103447 | cytosol_11 | - | HRD57_04330 | -
MNXR189610_c11 | MNXM1103447 + MNXM741664 → MNXM728337 + MNXM730221 | cytosol_11 | - | - | -
MNXR189610_c11_r | MNXM728337 + MNXM730221 → MNXM1103447 + MNXM741664 | cytosol_11 | - | - | -
MNXR136554_c11 | MNXM741553 + MNXM1103447 → MNXM728337 + MNXM315 | cytosol_11 | - | - | -
MNXR151407_c11 | MNXM741664 + MNXM315 → MNXM741553 + MNXM730221 | cytosol_11 | - | - | -
MNXR126234_c11_r | MNXM741173 + MNXM730221 → MNXM20 + MNXM741664 | cytosol_11 | - | - | -
MNXR126234_c11 | MNXM20 + MNXM741664 → MNXM741173 + MNXM730221 | cytosol_11 | - | HRD57_01535 | -
MNXR151407_c11_r | MNXM741553 + MNXM730221 → MNXM741664 + MNXM315 | cytosol_11 | - | - | -
MNXR136556_c11 | MNXM76 + MNXM315 → MNXM153 + MNXM741553 | cytosol_11 | - | HRD57_00820 | -
MNXR189521_c11_r | MNXM153 + MNXM728337 → MNXM76 + MNXM1103447 | cytosol_11 | - | - | -
MNXR189521_c11 | MNXM76 + MNXM1103447 → MNXM153 + MNXM728337 | cytosol_11 | - | - | -
MNXR140524_c11_r | MNXM153 + MNXM741664 → MNXM76 + MNXM730221 | cytosol_11 | - | - | -
MNXR104858_c11 | MNXM76 + MNXM738068 + MNXM3 + MNXM622 → MNXM1 + MNXM1105732 + H2O + MNXM13 + MNXM107505 + MNXM11 + MNXM728294 + MNXM960 | cytosol_11 | - | HRD57_06450 or HRD57_10450 | -
MNXR105000_c11 | MNXM20 + MNXM76 → MNXM153 + MNXM741173 | cytosol_11 | - | HRD57_11500 | -
MNXR136556_c11_r | MNXM153 + MNXM741553 → MNXM76 + MNXM315 | cytosol_11 | - | - | -
MNXR146599_c11_r | MNXM741173 + MNXM315 → MNXM20 + MNXM741553 | cytosol_11 | - | - | -
MNXR104301_c11 | MNXM20 + MNXM729177 → MNXM741173 + MNXM1563 | cytosol_11 | - | - | -
MNXR102221_c11 | MNXM741173 + MNXM817 → MNXM730 + MNXM741175 | cytosol_11 | - | HRD57_08820 | -
MNXR102221_c11_r | MNXM730 + MNXM741175 → MNXM741173 + MNXM817 | cytosol_11 | - | HRD57_01605 or HRD57_12115 | -
MNXR162393_c11 | MNXM741173 + MNXM541 → MNXM20 + MNXM1094062 | cytosol_11 | - | HRD57_02225 | -
MNXR162386_c11 | H2O + MNXM1094062 → MNXM9 + MNXM737787 | cytosol_11 | - | - | -
MNXR146599_c11 | MNXM20 + MNXM741553 → MNXM741173 + MNXM315 | cytosol_11 | - | - | -
MNXR136554_c11_r | MNXM728337 + MNXM315 → MNXM741553 + MNXM1103447 | cytosol_11 | - | - | -
MNXR190730_c11_r | MNXM741173 + MNXM1103447 → MNXM20 + MNXM728337 | cytosol_11 | - | - | -
MNXR95852_c11_r | MNXM20 + MNXM1482 → MNXM741173 + MNXM1456 | cytosol_11 | - | - | -
MNXR95862_c11_r | MNXM741173 + MNXM244 → MNXM144 + MNXM20 | cytosol_11 | - | HRD57_07270 | -
MNXR102169_c11_r | MNXM20 + MNXM759 → MNXM741173 + MNXM1514 | cytosol_11 | - | HRD57_09245 | -
MNXR192556_c11_r | MNXM741173 + MNXM46 → MNXM20 + MNXM1108206 | cytosol_11 | - | HRD57_02975 and HRD57_02990 | -
MNXR100288_c11_r | MNXM741173 → MNXM331 | cytosol_11 | - | - | -
MNXR155472_c11_r | MNXM421 + MNXM331 → MNXM1 + H2O + MNXM1092497 | cytosol_11 | - | HRD57_01850 | -
MNXR190926_c11_r | MNXM916 + MNXM331 → MNXM20 + MNXM1104802 | cytosol_11 | - | HRD57_08520 | -
MNXR95377_c11 | H2O + MNXM817 → MNXM26 + MNXM741175 | cytosol_11 | - | - | -
MNXR102218_c11 | MNXM741175 → MNXM1 + MNXM729302 + MNXM114 | cytosol_11 | - | HRD57_02810 | -
MNXR188249_c11 | MNXM37 + MNXM1408 → MNXM1 + MNXM741173 + MNXM1103365 + MNXM1422 | cytosol_11 | - | HRD57_11590 or HRD57_05945 or (HRD57_11590 and HRD57_06860) or (HRD57_05945 and HRD57_06860) | -
MNXR100813_c11 | MNXM1422 → H2O + MNXM1456 | cytosol_11 | - | - | -
MNXR100340_c11 | MNXM222 + MNXM509 → MNXM69 + MNXM223 | cytosol_11 | - | HRD57_09575 | -
MNXR100341_c11 | MNXM222 + MNXM2178 → MNXM69 + MNXM558 | cytosol_11 | - | HRD57_08140 or (HRD57_06075 and HRD57_08140) | -
MNXR192418_c11 | H2O + MNXM397 → MNXM1 + MNXM11 + MNXM1107940 | cytosol_11 | - | HRD57_08245 | -
MNXR151449_c11 | H2O + MNXM1107940 → MNXM9 + MNXM730300 | cytosol_11 | - | - | -
MNXR189648_c11 | MNXM1103553 → MNXM11 + MNXM731192 | cytosol_11 | - | HRD57_00860 or HRD57_12085 | -
MNXR189614_c11 | H2O + MNXM731192 → MNXM1 + MNXM1101285 | cytosol_11 | - | HRD57_01750 | -
MNXR189588_c11 | MNXM1103553 + MNXM1104899 → MNXM1 + MNXM1103285 + MNXM1104391 | cytosol_11 | - | HRD57_08045 | -
MNXR188391_c11 | MNXM1103553 + MNXM1105057 → MNXM1 + MNXM1103285 + MNXM738283 | cytosol_11 | - | HRD57_11520 | -
MNXR146087_c11 | MNXM3 + MNXM738283 → MNXM40333 + MNXM733934 | cytosol_11 | - | HRD57_01695 and HRD57_01700 and HRD57_01705 and HRD57_01710 and HRD57_01685 | -
MNXR188483_c11 | MNXM8 + MNXM1103553 → MNXM1 + MNXM5 + MNXM1103285 | cytosol_11 | - | HRD57_01745 | -
MNXR188537_c11 | H2O + MNXM1103553 → MNXM1 + MNXM9 + MNXM1103285 | cytosol_11 | - | HRD57_12880 | -
MNXR146342_c11 | MNXM1103553 + MNXM741334 → H2O + MNXM729076 + MNXM344 | cytosol_11 | - | HRD57_05795 | -
MNXR188988_c11 | MNXM1103553 + MNXM1103104 → MNXM1 + MNXM1103285 + MNXM1104823 | cytosol_11 | - | HRD57_02925 | -
MNXR100611_c11 | MNXM3 + MNXM962 → MNXM1 + MNXM40333 + MNXM960 | cytosol_11 | - | HRD57_03195 | -
MNXR152967_c11 | MNXM3 + MNXM1105842 → MNXM1 + MNXM40333 + MNXM1105857 | cytosol_11 | - | - | -
MNXR145650_c11 | H2O + MNXM1105857 → MNXM9 + MNXM1105842 | cytosol_11 | - | HRD57_11215 | -
MNXR145703_c11_r | MNXM1105857 → MNXM1106057 | cytosol_11 | - | - | -
MNXR145703_c11 | MNXM1106057 → MNXM1105857 | cytosol_11 | - | - | -
MNXR100737_c11 | MNXM353 + MNXM3 → MNXM1 + MNXM40333 + MNXM1334 | cytosol_11 | - | HRD57_04645 | -
MNXR104846_c11 | H2O + MNXM1334 → MNXM9 + MNXM142 | cytosol_11 | - | HRD57_01655 or HRD57_01660 or HRD57_01745 or HRD57_05315 | -
MNXR104833_c11 | MNXM142 → MNXM29 + MNXM75 | cytosol_11 | - | - | -
MNXR103402_c11 | MNXM8 + MNXM142 → MNXM1 + MNXM10 + MNXM114087 | cytosol_11 | - | HRD57_13085 | -
MNXR145601_c11 | MNXM3 + MNXM1105057 → MNXM1 + MNXM40333 + MNXM738283 | cytosol_11 | - | HRD57_01405 or HRD57_01420 or (HRD57_01405 and HRD57_01410) | -
MNXR191997_c11 | MNXM3 + MNXM729972 → MNXM1 + MNXM40333 + MNXM1103415 | cytosol_11 | - | HRD57_01440 | -
MNXR188460_c11 | MNXM1103415 → MNXM737603 | cytosol_11 | - | - | -
MNXR125830_c11 | MNXM737603 → H2O + MNXM162358 | cytosol_11 | - | HRD57_11370 | -
MNXR126089_c11 | H2O + MNXM162358 → MNXM9 + MNXM494 | cytosol_11 | - | HRD57_04210 and HRD57_04215 | -
MNXR95227_c11 | MNXM735438 + MNXM494 → MNXM1 + MNXM39 + MNXM276 | cytosol_11 | - | HRD57_09705 | -
MNXR188460_c11_r | MNXM737603 → MNXM1103415 | cytosol_11 | - | - | -
MNXR101882_c11 | MNXM8 + MNXM3 → MNXM1 + MNXM5 + MNXM40333 | cytosol_11 | - | HRD57_05040 | -
MNXR153054_c11 | H2O + MNXM3 → MNXM1 + MNXM9 + MNXM40333 | cytosol_11 | - | - | -
MNXR191159_c11 | MNXM3 + MNXM727604 → MNXM40333 + MNXM1108073 | cytosol_11 | - | - | -
MNXR103099_c11 | MNXM3 + MNXM46 → MNXM13 + MNXM40333 + MNXM73 | cytosol_11 | - | HRD57_04545 | -
MNXR97932_c11_r | H2O + MNXM73 → MNXM275 | cytosol_11 | - | HRD57_11540 | -
MNXR97932_c11 | MNXM275 → H2O + MNXM73 | cytosol_11 | - | HRD57_01160 or HRD57_01165 or HRD57_02780 or HRD57_05685 or HRD57_06690 or HRD57_10965 | -
MNXR102547_c11 | MNXM275 → MNXM727604 | cytosol_11 | - | HRD57_07595 or HRD57_07620 or (HRD57_07595 and HRD57_07620 and HRD57_07625 and HRD57_07635 and HRD57_07630) | -
MNXR102527_c11 | MNXM8 + MNXM727604 → MNXM1 + MNXM10 + MNXM541 | cytosol_11 | - | - | -
MNXR102547_c11_r | MNXM727604 → MNXM275 | cytosol_11 | - | HRD57_10045 or HRD57_12605 | -
MNXR103120_c11 | MNXM738068 + MNXM3 + MNXM735771 → MNXM1 + MNXM11 + MNXM728294 + MNXM730898 | cytosol_11 | - | HRD57_00805 or HRD57_00810 | -
MNXR103362_c11 | MNXM3 + MNXM419 → MNXM1 + MNXM40333 + MNXM454 | cytosol_11 | - | HRD57_02625 or HRD57_04520 or (HRD57_02620 and HRD57_02625) | -
MNXR102440_c11 | H2O + MNXM454 → MNXM9 + MNXM419 | cytosol_11 | - | HRD57_12160 or HRD57_00175 | -
MNXR146241_c11 | MNXM3 + MNXM735691 → MNXM1 + MNXM40333 + MNXM901 | cytosol_11 | - | - | -
MNXR146338_c11 | MNXM3 + MNXM741334 → H2O + MNXM729076 + MNXM286 | cytosol_11 | - | HRD57_01655 or HRD57_01660 or HRD57_01745 or HRD57_05315 | -
MNXR97173_c11 | H2O + MNXM286 → MNXM1 + MNXM11 + MNXM432 | cytosol_11 | - | HRD57_03705 or HRD57_01910 | -
MNXR104664_c11 | MNXM3 + MNXM11293 → 3 MNXM1 + MNXM40333 + MNXM1103932 | cytosol_11 | - | HRD57_06495 or HRD57_12085 or HRD57_12090 | -
MNXR104907_c11 | MNXM3 + MNXM662 → MNXM40333 + MNXM256 | cytosol_11 | - | HRD57_00405 | -
MNXR105013_c11 | MNXM3 + MNXM529 + MNXM741611 → MNXM1 + MNXM9 + MNXM40333 + MNXM1446 | cytosol_11 | - | HRD57_01655 or HRD57_01660 or HRD57_01745 or HRD57_05315 | -
MNXR146759_c11 | MNXM3 + MNXM731281 → MNXM1 + MNXM40333 + MNXM186 | cytosol_11 | - | - | -
MNXR151353_c11 | H2O + MNXM729216 → MNXM1105999 + MNXM731834 | cytosol_11 | - | HRD57_05205 or HRD57_01580 or HRD57_07875 | -
MNXR191073_c11 | MNXM1104787 → MNXM77 + MNXM435 | cytosol_11 | - | HRD57_06775 | -
MNXR100310_c11 | H2O + MNXM8 + MNXM435 → 2 MNXM1 + MNXM10 + MNXM732052 | cytosol_11 | - | HRD57_01900 | -
MNXR100682_c11_r | MNXM8 + MNXM732052 → MNXM1 + MNXM10 + MNXM475 | cytosol_11 | - | - | -
MNXR146573_c11_r | MNXM739945 → MNXM77 | cytosol_11 | - | - | -
MNXR145269_c11 | MNXM1104453 + MNXM732487 → MNXM11 + MNXM1101868 | cytosol_11 | - | HRD57_09110 or (HRD57_08265 and HRD57_09110) | -
MNXR97809_c11 | H2O + MNXM394 → MNXM1 + MNXM11 + MNXM257 | cytosol_11 | - | HRD57_03705 or HRD57_01910 | -
MNXR107082_c11 | MNXM1105027 → MNXM1105026 | cytosol_11 | - | HRD57_08000 | -
MNXR157985_c11 | MNXM1105027 → MNXM1137670 | cytosol_11 | - | - | -
MNXR99705_c11_r | MNXM1107192 → H2O + MNXM737340 | cytosol_11 | - | HRD57_02725 | -
MNXR154721_c11 | H2O + MNXM739527 → MNXM729302 + MNXM732471 | cytosol_11 | - | HRD57_02555 | -
MNXR95853_c11 | MNXM916 → H2O + MNXM911 | cytosol_11 | - | HRD57_03635 or HRD57_03075 | -
MNXR188694_c11 | MNXM738068 + MNXM1103718 + MNXM735771 → MNXM1 + MNXM9 + MNXM1102191 + MNXM730898 | cytosol_11 | - | HRD57_01225 | -
MNXR188696_c11 | MNXM738068 + MNXM1103718 + MNXM735771 → MNXM1 + MNXM11 + MNXM1103302 + MNXM730898 | cytosol_11 | - | HRD57_00805 or HRD57_00810 | -
MNXR104380_c11 | MNXM738068 + MNXM820 → MNXM1 + MNXM25 + MNXM319 | cytosol_11 | - | HRD57_04910 or HRD57_08350 or (HRD57_08350 and HRD57_08345) or (HRD57_00165 and HRD57_08350 and HRD57_08345) | -
MNXR152864_c11 | MNXM1094289 + MNXM418 → MNXM26 + MNXM732925 | cytosol_11 | - | HRD57_04645 | -
MNXR146396_c11 | 2 MNXM490899 + MNXM732925 → MNXM1 + MNXM738068 + MNXM726339 + MNXM729383 | cytosol_11 | - | - | -
MNXR100066_c11 | MNXM8 + MNXM1277 → MNXM1 + MNXM10 + MNXM1024 | cytosol_11 | - | HRD57_05365 or HRD57_00175 | -
MNXR151858_c11 | MNXM732761 + MNXM1104529 → MNXM1 + MNXM1102128 + MNXM739668 | cytosol_11 | - | HRD57_02085 or HRD57_02195 | -
MNXR104382_c11 | MNXM124865 + MNXM820 → MNXM1 + MNXM25 + MNXM123 | cytosol_11 | - | - | -
MNXR145603_c11 | MNXM123 + MNXM733156 → MNXM738804 + MNXM1103841 | cytosol_11 | - | HRD57_02740 | -
MNXR190611_c11_r | MNXM1105760 + MNXM123 → H2O + MNXM1102167 | cytosol_11 | - | HRD57_02725 | -
MNXR101977_c11 | H2O + MNXM216 → MNXM729302 + MNXM274 | cytosol_11 | - | - | -
MNXR99928_c11_r | MNXM731056 → MNXM1103987 | cytosol_11 | - | HRD57_11690 | -
MNXR157513_c11 | MNXM1108175 → MNXM1092490 | cytosol_11 | - | - | -
MNXR157513_c11_r | MNXM1092490 → MNXM1108175 | cytosol_11 | - | none (spontaneous) | -
MNXR159749_c11 | H2O + MNXM738702 → MNXM1093419 | cytosol_11 | - | HRD57_09315 | -
MNXR159752_c11 | MNXM1093419 → MNXM1093420 | cytosol_11 | - | HRD57_08755 or HRD57_11360 | -
MNXR159752_c11_r | MNXM1093420 → MNXM1093419 | cytosol_11 | - | HRD57_08020 | -
MNXR104384_c11 | H2O + MNXM820 → MNXM1 + MNXM729302 + MNXM25 + MNXM159 | cytosol_11 | - | HRD57_01225 | -
MNXR97426_c11 | MNXM735438 + MNXM252 → MNXM732620 + MNXM235 | cytosol_11 | - | HRD57_06315 or HRD57_00720 | -
MNXR146538_c11 | MNXM732620 + MNXM741334 → 2 H2O + MNXM729076 | cytosol_11 | - | HRD57_01655 or HRD57_01660 or HRD57_01745 or HRD57_05315 | -
MNXR97428_c11 | H2O + MNXM252 → MNXM1 + MNXM465 | cytosol_11 | - | HRD57_11375 | -
MNXR145006_c11 | H2O + MNXM735438 + MNXM731265 → MNXM729302 + MNXM732620 + MNXM1378 | cytosol_11 | - | HRD57_02215 | -
MNXR189584_c11 | MNXM1104899 + MNXM1103718 → MNXM1 + MNXM1102191 + MNXM1104391 | cytosol_11 | - | - | -
MNXR189586_c11 | MNXM1104899 + MNXM1101474 → MNXM1 + MNXM1104391 + MNXM1102128 | cytosol_11 | - | HRD57_04625 or HRD57_04935 | -
MNXR107370_c11 | MNXM735438 + MNXM684 → MNXM1 + MNXM732620 + MNXM748 | cytosol_11 | - | - | -
MNXR102461_c11 | H2O + MNXM735438 + MNXM660 → MNXM729302 + MNXM732620 + MNXM473 | cytosol_11 | - | HRD57_03705 or HRD57_01910 | -
MNXR146109_c11 | 1.5 MNXM735438 + MNXM351 → 3 H2O + MNXM1108136 | cytosol_11 | - | HRD57_00805 or HRD57_00810 | -
MNXR99471_c11 | MNXM1108136 + MNXM726711 → 2 MNXM1 + MNXM249 | cytosol_11 | - | - | -
MNXR145901_c11 | MNXM732166 + MNXM733031 → MNXM1104823 + MNXM732761 | cytosol_11 | - | HRD57_03705 or HRD57_01910 | -
MNXR104901_c11 | H2O + MNXM730135 → MNXM1 + MNXM1104899 + MNXM962 | cytosol_11 | - | HRD57_08420 or (HRD57_08420 and HRD57_11980) | -
MNXR100826_c11_r | MNXM730929 → H2O + MNXM1706 | cytosol_11 | - | - | -
MNXR100826_c11 | H2O + MNXM1706 → MNXM730929 | cytosol_11 | - | HRD57_02630 or HRD57_08185 | -
MNXR100827_c11_r | H2O + MNXM1706 → MNXM741109 | cytosol_11 | - | HRD57_04495 | -
MNXR100827_c11 | MNXM741109 → H2O + MNXM1706 | cytosol_11 | - | HRD57_02630 or HRD57_08185 | -
MNXR188613_c11_r | H2O + MNXM1104555 → 2 MNXM1 + MNXM58 + MNXM1103458 | cytosol_11 | - | HRD57_00805 or HRD57_00810 | -
MNXR157533_c11 | MNXM8 + MNXM1093004 → MNXM216 + MNXM1093002 | cytosol_11 | - | HRD57_06600 and HRD57_06605 | -
MNXR157537_c11 | H2O + MNXM1093002 → MNXM1 + MNXM1104545 + MNXM1093004 | cytosol_11 | - | HRD57_01035 | -
MNXR152012_c11 | H2O + MNXM1104545 → 2 MNXM1 + MNXM728294 + MNXM1104056 | cytosol_11 | - | - | -
MNXR191290_c11 | MNXM8 + MNXM90126 → MNXM1 + MNXM10 + MNXM1107898 | cytosol_11 | - | HRD57_00180 or HRD57_07325 | -
MNXR145755_c11 | H2O + MNXM8 → 2 MNXM1 + MNXM728294 + MNXM355 | cytosol_11 | - | HRD57_12125 | -
MNXR101969_c11 | H2O + MNXM355 → MNXM729302 + MNXM1108016 | cytosol_11 | - | HRD57_10875 | -
MNXR188509_c11 | H2O + MNXM355 → MNXM9 + MNXM1101283 | cytosol_11 | - | - | -
MNXR146204_c11 | MNXM8 + MNXM736788 → MNXM1 + MNXM10 + MNXM736874 | cytosol_11 | - | - | -
MNXR189856_c11 | MNXM8 + MNXM736685 → MNXM1 + MNXM10 + MNXM1105810 | cytosol_11 | - | HRD57_09050 | -
MNXR95709_c11_r | MNXM8 + MNXM89612 → MNXM1 + MNXM10 + MNXM435 | cytosol_11 | - | HRD57_05190 | -
MNXR97433_c11 | H2O + MNXM772 → MNXM1 + MNXM1015 | cytosol_11 | - | HRD57_09350 | -
MNXR192042_c11 | H2O + MNXM448 → MNXM1105858 + MNXM1137670 | cytosol_11 | - | HRD57_11460 | -
MNXR146581_c11 | H2O + MNXM448 → MNXM9 + MNXM1106022 | cytosol_11 | - | HRD57_08630 or HRD57_08430 | -
MNXR145720_c11 | MNXM1106022 → MNXM1106000 | cytosol_11 | - | HRD57_04495 | -
MNXR145720_c11_r | MNXM1106000 → MNXM1106022 | cytosol_11 | - | HRD57_12880 | -
MNXR99850_c11_r | MNXM405 → MNXM1453 | cytosol_11 | - | HRD57_02725 | -
MNXR97822_c11 | H2O + MNXM452 → MNXM1 + MNXM11 + MNXM234 | cytosol_11 | - | HRD57_10070 | -
MNXR159748_c11 | MNXM1093418 → MNXM1093417 | cytosol_11 | - | none (spontaneous) | -
MNXR190480_c11 | H2O + MNXM3356 → MNXM1855 + MNXM1105858 | cytosol_11 | - | HRD57_01960 | -
MNXR146294_c11 | MNXM731817 → MNXM123 + MNXM1108056 | cytosol_11 | - | - | -
MNXR145590_c11 | MNXM741334 + MNXM1106045 → H2O + MNXM729076 + MNXM738804 | cytosol_11 | - | - | -
MNXR151715_c11 | MNXM741334 + MNXM2245 → H2O + MNXM729076 + MNXM738804 | cytosol_11 | - | - | -
MNXR146346_c11 | MNXM741334 + MNXM1103718 → H2O + MNXM729076 + MNXM360 | cytosol_11 | - | HRD57_05825 | -
MNXR146350_c11 | MNXM741334 + MNXM1101474 → H2O + MNXM729076 + MNXM452 | cytosol_11 | - | HRD57_01980 | -
MNXR104300_c11 | H2O + MNXM729177 → MNXM25 + MNXM644 | cytosol_11 | - | HRD57_06820 | -
MNXR97143_c11 | MNXM644 → MNXM529 | cytosol_11 | - | HRD57_06775 | -
MNXR97143_c11_r | MNXM529 → MNXM644 | cytosol_11 | - | HRD57_07550 | -
MNXR188389_c11 | MNXM1103718 + MNXM1105057 → MNXM1 + MNXM1102191 + MNXM738283 | cytosol_11 | - | HRD57_11610 or HRD57_12155 | -
MNXR188539_c11 | H2O + MNXM1103718 → MNXM1 + MNXM9 + MNXM1102191 | cytosol_11 | - | HRD57_11430 | -
MNXR188393_c11 | MNXM1101474 + MNXM1105057 → MNXM1 + MNXM1102128 + MNXM738283 | cytosol_11 | - | HRD57_11520 | -
MNXR102247_c11 | H2O + MNXM829 → MNXM1 + MNXM716 | cytosol_11 | - | - | -
MNXR146120_c11 | H2O + MNXM728132 → MNXM1 + MNXM11 + MNXM729421 | cytosol_11 | - | HRD57_00860 | -
MNXR146118_c11 | H2O + MNXM729421 → MNXM1397 | cytosol_11 | - | HRD57_00805 or HRD57_00810 | -
MNXR103169_c11 | MNXM1397 → MNXM1408 | cytosol_11 | - | HRD57_01240 | -
MNXR103169_c11_r | MNXM1408 → MNXM1397 | cytosol_11 | - | - | -
MNXR104254_c11 | MNXM1107623 + 2 MNXM146231 → 4 MNXM1 + MNXM1105927 + 2 MNXM726711 + 2 MNXM145924 | cytosol_11 | - | HRD57_04025 | -
MNXR99538_e10 | 2 Citrate [extracellular space] + Iron (Fe3+) [extracellular space] + H2O [cytosol_10] + MNXM3 [cytosol_10] → MNXM1 [cytosol_10] + MNXM40333 [cytosol_10] + MNXM9 [cytosol_10] + 2 MNXM1107753 [cytosol_10] + MNXM726712 [cytosol_10] | several | - | HLX51_01900 | -
MNXR191571_c10 | MNXM1107753 → MNXM89661 | cytosol_10 | - | HLX51_08955 | -
MNXR191121_c10 | MNXM5 + MNXM89661 → MNXM738702 + MNXM13 + MNXM20 | cytosol_10 | - | HLX51_06725 | -
MNXR108735_c10 | MNXM13 + MNXM1105983 → MNXM1 + MNXM737371 | cytosol_10 | - | HLX51_10895 | -
MNXR106884_c10 | 2 MNXM1 + MNXM957 + MNXM738702 → MNXM114 + MNXM5 | cytosol_10 | - | - | -
MNXR192607_c10 | MNXM114 + MNXM1105936 → MNXM1 + MNXM1105762 + MNXM1105060 | cytosol_10 | - | (HLX51_05895 and HLX51_08570) or (HLX51_08570 and HLX51_08680) or (HLX51_05895 and HLX51_08565 and HLX51_08570) or (HLX51_08550 and HLX51_08565 and HLX51_08570) or (HLX51_05805 and HLX51_08565 and HLX51_08570 and HLX51_08580) or (HLX51_05795 and HLX51_05805 and HLX51_08565 and HLX51_08570 and HLX51_08580) or (HLX51_05805 and HLX51_08550 and HLX51_08565 and HLX51_08570 and HLX51_08580) | -
MNXR102301_c10 | 2 H2O + MNXM8 + MNXM1105060 → MNXM1 + MNXM10 + MNXM741173 | cytosol_10 | - | HLX51_06555 | -
MNXR154160_c10 | MNXM1 + MNXM1104266 + MNXM10 + MNXM75 → MNXM727276 + MNXM8 + MNXM1137654 | cytosol_10 | - | - | -
MNXR154160_c10_r | MNXM727276 + MNXM8 + MNXM1137654 → MNXM1 + MNXM1104266 + MNXM10 + MNXM75 | cytosol_10 | - | HLX51_08905 | -
MNXR154175_c10 | MNXM10 + MNXM473 → MNXM8 + MNXM1093929 | cytosol_10 | - | HLX51_03495 or HLX51_05295 | -
MNXR154175_c10_r | MNXM8 + MNXM1093929 → MNXM10 + MNXM473 | cytosol_10 | - | - | -
MNXR152811_c10 | MNXM1 + MNXM10 + MNXM1104270 → MNXM8 + MNXM1104300 | cytosol_10 | - | - | -
MNXR152737_c10 | MNXM1104266 + MNXM1104300 → MNXM727276 + MNXM1104699 | cytosol_10 | - | HLX51_14870 | -
MNXR152737_c10_r | MNXM727276 + MNXM1104699 → MNXM1104266 + MNXM1104300 | cytosol_10 | - | HLX51_14870 | -
MNXR190494_c10 | 2 MNXM1104266 → MNXM727276 + MNXM1103802 | cytosol_10 | - | - | -
MNXR145158_c10 | MNXM1 + MNXM10 + MNXM1103802 → MNXM8 + MNXM726352 | cytosol_10 | - | HLX51_03990 or HLX51_04610 | -
MNXR147975_c10 | MNXM726352 → H2O + MNXM1104270 | cytosol_10 | - | HLX51_04005 or HLX51_05975 or HLX51_06330 or HLX51_08190 | -
MNXR192124_c10_r | H2O + MNXM1104270 → MNXM1105912 | cytosol_10 | - | HLX51_04005 | -
MNXR192124_c10 | MNXM1105912 → H2O + MNXM1104270 | cytosol_10 | - | HLX51_04005 or HLX51_06330 or HLX51_08190 | -
MNXR147975_c10_r | H2O + MNXM1104270 → MNXM726352 | cytosol_10 | - | HLX51_04005 or HLX51_05975 or HLX51_06330 or HLX51_08190 | -
MNXR145158_c10_r | MNXM8 + MNXM726352 → MNXM1 + MNXM10 + MNXM1103802 | cytosol_10 | - | HLX51_03990 or HLX51_14855 | -
MNXR151211_c10 | MNXM1 + MNXM10 + MNXM1104717 → MNXM8 + MNXM1103616 | cytosol_10 | - | HLX51_05910 | -
MNXR190992_c10 | H2O + MNXM1103616 → MNXM1 + MNXM727276 + MNXM1653 | cytosol_10 | - | HLX51_12115 | -
MNXR188245_c10 | MNXM1104266 + MNXM1653 → MNXM26 + MNXM1103616 | cytosol_10 | - | HLX51_02700 | -
MNXR151211_c10_r | MNXM8 + MNXM1103616 → MNXM1 + MNXM10 + MNXM1104717 | cytosol_10 | - | - | -
MNXR95419_c10 | MNXM1 + MNXM10 + MNXM1467 → MNXM8 + MNXM664 | cytosol_10 | - | HLX51_03245 or (HLX51_02410 and HLX51_09370 and HLX51_10200) | -
MNXR190573_c10 | MNXM727276 + MNXM8 + MNXM664 → MNXM1 + MNXM1104266 + MNXM10 + MNXM75 | cytosol_10 | - | HLX51_14855 | -
MNXR95709_c10 | MNXM1 + MNXM10 + MNXM435 → MNXM8 + MNXM89612 | cytosol_10 | - | HLX51_06035 or HLX51_13635 or HLX51_14565 | -
MNXR100348_c10 | MNXM3 + MNXM89612 → MNXM1 + MNXM40333 + MNXM66 | cytosol_10 | - | - | -
MNXR190442_c10 | MNXM1 + MNXM1024 + MNXM1103447 → MNXM13 + MNXM9096 | cytosol_10 | - | HLX51_09645 | -
MNXR100482_c10 | H2O + MNXM13 → MNXM1 + MNXM60 | cytosol_10 | - | HLX51_10705 | -
MNXR151144_c10 | MNXM1 + MNXM726915 → MNXM13 + MNXM829 | cytosol_10 | - | HLX51_08145 | -
MNXR102629_c10 | H2O + MNXM13 + MNXM5261 → MNXM1 + MNXM9 + MNXM164 | cytosol_10 | - | HLX51_13230 and HLX51_13235 | -
MNXR195430_c10 | MNXM1 + MNXM738702 + MNXM164 + MNXM735438 → H2O + MNXM5 + MNXM1137688 | cytosol_10 | - | HLX51_01930 | -
MNXR195373_c10 | MNXM735438 + MNXM1137688 → 2 MNXM1 + MNXM1134 | cytosol_10 | - | HLX51_13810 and HLX51_14570 | -
MNXR145736_c10 | MNXM1 + MNXM1134 → MNXM726915 | cytosol_10 | - | HLX51_10630 | -
MNXR95065_c10 | MNXM1 + MNXM738702 + MNXM963 → MNXM5 + MNXM341 | cytosol_10 | - | - | -
MNXR107148_c10 | MNXM8 + MNXM341 → MNXM1 + MNXM10 + MNXM963 | cytosol_10 | - | - | -
MNXR95725_c10 | MNXM1 + MNXM10 + MNXM75 → MNXM8 + MNXM1108092 | cytosol_10 | - | HLX51_03965 or HLX51_06035 or HLX51_09150 | -
MNXR95726_c10 | MNXM5 + MNXM1108092 → MNXM1 + MNXM738702 + MNXM75 | cytosol_10 | - | - | -
MNXR151587_c10 | MNXM1 + MNXM23 + MNXM159 → MNXM13 + MNXM726902 | cytosol_10 | - | HLX51_07720 | -
MNXR152935_c10_r | MNXM13 + MNXM735018 → MNXM1 + MNXM1024 + MNXM20 | cytosol_10 | - | HLX51_14215 | -
MNXR152935_c10 | MNXM1 + MNXM1024 + MNXM20 → MNXM13 + MNXM735018 | cytosol_10 | - | HLX51_10890 | -
MNXR108106_c10_r | MNXM13 + MNXM479 → MNXM1 + MNXM153 | cytosol_10 | - | - | -
MNXR108106_c10 | MNXM1 + MNXM153 → MNXM13 + MNXM479 | cytosol_10 | - | HLX51_12380 | -
MNXR190384_c10_r | MNXM1 + MNXM13 + MNXM1104270 → MNXM1104451 | cytosol_10 | - | - | -
MNXR190384_c10 | MNXM1104451 → MNXM1 + MNXM13 + MNXM1104270 | cytosol_10 | - | - | -
MNXR147976_c10_r | H2O + MNXM1104270 → MNXM162788 | cytosol_10 | - | HLX51_04610 | -
MNXR147976_c10 | MNXM162788 → H2O + MNXM1104270 | cytosol_10 | - | HLX51_04610 | -
MNXR191121_c10_r | MNXM738702 + MNXM13 + MNXM20 → MNXM5 + MNXM89661 | cytosol_10 | - | HLX51_06725 | -
MNXR94991_c10 | H2O + MNXM5 + MNXM422 → 2 MNXM1 + MNXM738702 + MNXM192 | cytosol_10 | - | HLX51_05470 | -
MNXR95186_c10 | MNXM192 + MNXM20 → MNXM172 + MNXM741173 | cytosol_10 | - | - | -
MNXR104540_c10 | H2O + MNXM172 + MNXM8 → 2 MNXM1 + MNXM25 + MNXM10 | cytosol_10 | - | HLX51_02285 or HLX51_04390 or HLX51_13760 | -
MNXR95727_c10 | MNXM1 + MNXM10 + MNXM821 → MNXM8 + MNXM6396 | cytosol_10 | - | - | -
MNXR95727_c10_r | MNXM8 + MNXM6396 → MNXM1 + MNXM10 + MNXM821 | cytosol_10 | - | HLX51_02785 or HLX51_03970 or HLX51_13210 | -
MNXR97524_c10 | MNXM1 + MNXM10 + MNXM606 → H2O + MNXM8 + MNXM132 | cytosol_10 | - | HLX51_12970 | -
MNXR97512_c10 | MNXM83 + MNXM132 → MNXM11 + MNXM100 | cytosol_10 | - | - | -
MNXR191085_c10 | MNXM83 + MNXM100 → MNXM11 + MNXM1103344 | cytosol_10 | - | - | -
MNXR190892_c10 | MNXM1103344 + 7 MNXM83 → 7 MNXM11 + MNXM91129 | cytosol_10 | - | HLX51_06245 | -
MNXR188600_c10 | MNXM11 + MNXM1103557 → MNXM1104453 + MNXM235 | cytosol_10 | - | - | -
MNXR190607_c10 | MNXM168 + MNXM1104453 → MNXM11 + MNXM728294 | cytosol_10 | - | HLX51_09040 | -
MNXR145285_c10 | H2O + MNXM11 → MNXM1 + 2 MNXM9 | cytosol_10 | - | HLX51_06545 | -
MNXR146819_c10 | MNXM1 + 2 MNXM23 → MNXM1103847 + MNXM13 | cytosol_10 | - | HLX51_08445 | -
MNXR153855_c10 | MNXM1103847 → MNXM1091741 | cytosol_10 | - | - | -
MNXR159018_c10_r | MNXM1 + MNXM738702 + MNXM1091741 → MNXM5 + MNXM734 | cytosol_10 | - | HLX51_06565 | -
MNXR95530_c10 | MNXM5 + MNXM9 + MNXM1062 → MNXM1 + MNXM738702 + MNXM1384 | cytosol_10 | - | HLX51_04440 | -
MNXR95530_c10_r | MNXM1 + MNXM738702 + MNXM1384 → MNXM5 + MNXM9 + MNXM1062 | cytosol_10 | - | HLX51_04440 | -
MNXR95388_c10_r | MNXM741173 + MNXM1062 → MNXM20 + MNXM817 | cytosol_10 | - | HLX51_09305 | -
MNXR95388_c10 | MNXM20 + MNXM817 → MNXM741173 + MNXM1062 | cytosol_10 | - | HLX51_09305 | -
MNXR190531_c10 | MNXM1104266 + MNXM741173 → MNXM1 + MNXM727276 + MNXM730 | cytosol_10 | - | HLX51_01755 or HLX51_01760 or HLX51_08110 or HLX51_08445 or HLX51_09035 or HLX51_14370 | -
MNXR95395_c10 | MNXM1 + MNXM9 + MNXM726234 → MNXM740692 + MNXM147470 | cytosol_10 | - | HLX51_13980 | -
MNXR95869_c10 | MNXM147470 + MNXM66 → MNXM1 + MNXM9 + MNXM1103432 | cytosol_10 | - | - | -
MNXR95558_c10 | MNXM726234 + MNXM1103432 → MNXM740692 + MNXM90509 | cytosol_10 | - | HLX51_08915 | -
MNXR95141_c10 | MNXM3 + MNXM1107981 + MNXM740692 → MNXM11 + MNXM728294 + MNXM162426 | cytosol_10 | - | HLX51_08915 or HLX51_13980 | -
MNXR103113_c10 | MNXM3 + MNXM11 → MNXM40333 + MNXM332 | cytosol_10 | - | - | -
MNXR95451_c10 | MNXM728294 + MNXM332 → MNXM11 + MNXM40333 | cytosol_10 | - | HLX51_02135 or HLX51_02875 or HLX51_04150 or HLX51_08520 | -
MNXR95451_c10_r | MNXM11 + MNXM40333 → MNXM728294 + MNXM332 | cytosol_10 | - | HLX51_09040 | -
MNXR103069_c10 | H2O + MNXM332 → MNXM1 + MNXM11 + MNXM9 | cytosol_10 | - | HLX51_07720 | -
MNXR188491_c10_r | MNXM11 + MNXM1108016 → MNXM1 + MNXM1104453 + MNXM274 | cytosol_10 | - | HLX51_12280 | -
MNXR190678_c10 | MNXM1104453 + MNXM188 → MNXM11 + MNXM1489 | cytosol_10 | - | HLX51_12605 | -
MNXR188513_c10_r | MNXM11 + MNXM1103300 → MNXM1 + MNXM3 + MNXM1108016 | cytosol_10 | - | - | -
MNXR188513_c10 | MNXM1 + MNXM3 + MNXM1108016 → MNXM11 + MNXM1103300 | cytosol_10 | - | HLX51_04315 | -
MNXR190936_c10 | H2O + MNXM1103300 → 2 MNXM1 + MNXM728294 + MNXM1108016 | cytosol_10 | - | HLX51_02640 or HLX51_09170 | -
MNXR95397_c10 | MNXM1 + MNXM9 + MNXM162426 → MNXM740692 + MNXM147614 | cytosol_10 | - | HLX51_13980 | -
MNXR95871_c10 | MNXM147614 + MNXM66 → MNXM1 + MNXM9 + MNXM91053 | cytosol_10 | - | - | -
MNXR95399_c10 | MNXM1 + MNXM9 + MNXM89949 → MNXM740692 + MNXM147482 | cytosol_10 | - | HLX51_06425 | -
MNXR95873_c10 | MNXM147482 + MNXM66 → MNXM1 + MNXM9 + MNXM91047 | cytosol_10 | - | HLX51_09255 or HLX51_10850 | -
MNXR190575_c10 | H2O + MNXM1 + MNXM1105760 → MNXM1103335 + MNXM729302 | cytosol_10 | - | - | -
MNXR132656_c10 | MNXM9 + MNXM1103335 → MNXM732487 + MNXM1103205 | cytosol_10 | - | HLX51_04205 | -
MNXR133777_c10_r | MNXM168 + MNXM1103205 → MNXM9 + MNXM1105760 | cytosol_10 | - | HLX51_04205 | -
MNXR133777_c10 | MNXM9 + MNXM1105760 → MNXM168 + MNXM1103205 | cytosol_10 | - | HLX51_04205 | -
MNXR146175_c10_r | MNXM733114 + MNXM1103205 → MNXM9 + MNXM1103400 | cytosol_10 | - | - | -
MNXR146175_c10 | MNXM9 + MNXM1103400 → MNXM733114 + MNXM1103205 | cytosol_10 | - | - | -
MNXR132656_c10_r | MNXM732487 + MNXM1103205 → MNXM9 + MNXM1103335 | cytosol_10 | - | HLX51_04205 | -
MNXR96039_c10 | MNXM5 + MNXM9 + MNXM361 → MNXM1 + MNXM738702 + MNXM1177 | cytosol_10 | - | HLX51_07125 | -
MNXR96039_c10_r | MNXM1 + MNXM738702 + MNXM1177 → MNXM5 + MNXM9 + MNXM361 | cytosol_10 | - | HLX51_12785 | -
MNXR125801_c10 | MNXM23 + MNXM361 → 2 H2O + MNXM1 + MNXM807 | cytosol_10 | - | HLX51_08145 | -
MNXR95711_c10 | MNXM1 + MNXM738702 + MNXM435 → MNXM5 + MNXM89612 | cytosol_10 | - | HLX51_03185 or HLX51_05045 or HLX51_06035 or HLX51_08905 or HLX51_12680 | -
MNXR95746_c10 | H2O + MNXM5 + MNXM518 → 2 MNXM1 + MNXM738702 + MNXM383 | cytosol_10 | - | HLX51_02785 or HLX51_03970 or HLX51_07650 or HLX51_08970 or HLX51_09130 or HLX51_13210 | -
MNXR95768_c10 | 2 H2O + 2 MNXM1 + MNXM584 → MNXM13 + 2 MNXM729302 + MNXM733673 | cytosol_10 | - | HLX51_09245 or HLX51_14820 | -
MNXR110693_c10_r | MNXM13 + MNXM75 → MNXM1 + MNXM244 | cytosol_10 | - | HLX51_10175 or HLX51_11575 | -
MNXR154592_c10 | MNXM1 + MNXM1103847 + 0.5 MNXM735438 → H2O + MNXM13 + MNXM1467 | cytosol_10 | - | HLX51_13355 | -
MNXR188585_c10_r | MNXM13 + MNXM10 + MNXM1104535 → MNXM727276 + MNXM8 + MNXM404 | cytosol_10 | - | HLX51_11280 | -
MNXR188585_c10 | MNXM727276 + MNXM8 + MNXM404 → MNXM13 + MNXM10 + MNXM1104535 | cytosol_10 | - | HLX51_09090 or HLX51_10895 | -
MNXR192657_c10 | MNXM1 + MNXM10 + MNXM1105927 → MNXM8 + MNXM1107623 | cytosol_10 | - | HLX51_05060 | -
MNXR192420_c10 | MNXM735438 + MNXM1107623 + MNXM1630 → H2O + MNXM1 + MNXM1105927 + MNXM726339 + MNXM734590 | cytosol_10 | - | HLX51_12890 | -
MNXR192636_c10 | H2O + MNXM1105927 → MNXM9 + MNXM270 | cytosol_10 | - | HLX51_13980 | -
MNXR192609_c10 | MNXM3 + MNXM270 → MNXM1 + MNXM40333 + MNXM1105927 | cytosol_10 | - | HLX51_10835 | -
MNXR192638_c10 | MNXM1 + MNXM3 + MNXM1105927 → MNXM11 + MNXM1105936 | cytosol_10 | - | HLX51_05060 or HLX51_11175 | -
MNXR192394_c10 | MNXM1105936 + MNXM1104300 → MNXM1105762 + MNXM1104270 | cytosol_10 | - | - | -
MNXR95018_c10 | MNXM735208 + MNXM735438 + MNXM1105762 → H2O + MNXM1105936 + MNXM645 | cytosol_10 | - | - | -
MNXR154243_c10 | MNXM1105936 + MNXM1106135 → MNXM1105762 + MNXM1093111 | cytosol_10 | - | - | -
MNXR154243_c10_r | MNXM1105762 + MNXM1093111 → MNXM1105936 + MNXM1106135 | cytosol_10 | - | - | -
MNXR154246_c10 | MNXM1105936 + MNXM1105956 → MNXM1105762 + MNXM1093491 | cytosol_10 | - | - | -
MNXR154246_c10_r | MNXM1105762 + MNXM1093491 → MNXM1105936 + MNXM1105956 | cytosol_10 | - | - | -
MNXR154247_c10 | MNXM1105936 + MNXM1093138 → MNXM1105762 + MNXM1093137 | cytosol_10 | - | - | -
MNXR154247_c10_r | MNXM1105762 + MNXM1093137 → MNXM1105936 + MNXM1093138 | cytosol_10 | - | - | -
MNXR154248_c10 | MNXM1105936 + MNXM1094273 → MNXM1105762 + MNXM1094272 | cytosol_10 | - | - | -
MNXR154248_c10_r | MNXM1105762 + MNXM1094272 → MNXM1105936 + MNXM1094273 | cytosol_10 | - | - | -
MNXR153298_c10 | H2O + MNXM1105936 + MNXM1105731 → MNXM23 + MNXM1105762 + MNXM729302 | cytosol_10 | - | HLX51_09450 | -
MNXR157283_c10 | MNXM1105762 + MNXM12236 → MNXM1105936 + MNXM12233 | cytosol_10 | - | HLX51_03185 | -
MNXR155463_c10 | H2O + MNXM1105936 + MNXM1552 → MNXM1105762 + MNXM729302 + MNXM1037 | cytosol_10 | - | HLX51_09450 | -
MNXR96038_c10_r | MNXM1105732 + MNXM1037 → MNXM23 + MNXM739527 | cytosol_10 | - | HLX51_05235 | -
MNXR95497_c10 | MNXM23 + MNXM1692 → MNXM1 + MNXM1105732 + MNXM803 | cytosol_10 | - | HLX51_01060 or HLX51_03445 or (HLX51_01060 and HLX51_05460) | -
MNXR191256_c10 | MNXM1105058 + MNXM1105732 → MNXM23 + MNXM732376 | cytosol_10 | - | HLX51_04015 | -
MNXR96038_c10 | MNXM23 + MNXM739527 → MNXM1105732 + MNXM1037 | cytosol_10 | - | HLX51_05235 | -
MNXR154530_c10 | H2O + MNXM1105732 + MNXM8 → MNXM1 + MNXM23 + MNXM10 + MNXM729302 | cytosol_10 | - | HLX51_02845 | -
MNXR99876_c10 | MNXM1 + MNXM10 + MNXM77 → MNXM8 + MNXM66 | cytosol_10 | - | HLX51_05470 | -
MNXR99854_c10 | MNXM726234 + MNXM66 → MNXM740692 + MNXM1103432 | cytosol_10 | - | HLX51_13980 | -
MNXR95143_c10 | MNXM3 + MNXM1107900 + MNXM740692 → MNXM11 + MNXM728294 + MNXM89949 | cytosol_10 | - | HLX51_08915 or HLX51_13980 | -
MNXR95450_c10 | MNXM3 + MNXM728294 → 2 MNXM40333 | cytosol_10 | - | HLX51_13120 | -
MNXR159747_c10 | MNXM40333 + MNXM1093418 → MNXM1 + MNXM728294 + MNXM9 + MNXM10 | cytosol_10 | - | HLX51_09855 | -
MNXR99898_c10 | MNXM1 + MNXM10 + MNXM1280 → MNXM9 + MNXM8 + MNXM1093051 | cytosol_10 | - | HLX51_14885 | -
MNXR153703_c10 | MNXM1093051 → H2O + MNXM1 + MNXM1105060 | cytosol_10 | - | HLX51_12330 | -
MNXR102302_c10 | 2 MNXM1 + MNXM738702 + MNXM1105060 → MNXM114 + MNXM5 | cytosol_10 | - | HLX51_06555 | -
MNXR106886_c10 | MNXM114 → MNXM1 + MNXM162989 | cytosol_10 | - | HLX51_12735 or HLX51_14290 or HLX51_14300 or (HLX51_12725 and HLX51_12730 and HLX51_12735) or (HLX51_08630 and HLX51_08635 and HLX51_08640 and HLX51_08645) | -
MNXR155467_c10 | MNXM1105936 + MNXM162989 → MNXM957 + MNXM1105762 | cytosol_10 | - | HLX51_09450 | -
MNXR99543_c10 | MNXM1105762 + 2 MNXM730707 → 2 MNXM1 + MNXM1105936 + 2 MNXM726711 + 2 MNXM883 | cytosol_10 | - | (HLX51_03635 and HLX51_03645) or (HLX51_03635 and HLX51_03640 and HLX51_03645) | -
MNXR155465_c10 | H2O + MNXM1105936 + MNXM1275 → MNXM1105762 + MNXM729302 + MNXM276 | cytosol_10 | - | HLX51_09450 | -
MNXR192659_c10 | MNXM1105762 + MNXM737340 → MNXM25 + MNXM1105936 | cytosol_10 | - | HLX51_04835 | -
MNXR155466_c10 | H2O + MNXM1105936 + MNXM1148 → MNXM1714 + MNXM1105762 + MNXM729302 | cytosol_10 | - | HLX51_09450 | -
MNXR101753_c10 | MNXM1 + MNXM1105762 + MNXM1102150 → MNXM1105936 + MNXM1104393 | cytosol_10 | - | - | -
MNXR145582_c10 | MNXM123 + MNXM1104393 → MNXM1 + MNXM1103936 + MNXM738804 | cytosol_10 | - | HLX51_09355 | -
MNXR191099_c10 | MNXM3 + MNXM1103936 + MNXM39 → MNXM40333 + MNXM9 + MNXM1102376 | cytosol_10 | - | HLX51_04540 | -
MNXR190625_c10 | MNXM1103365 + MNXM1102376 → MNXM1103936 + MNXM1104518 | cytosol_10 | - | HLX51_04480 and HLX51_04485 | -
MNXR144964_c10 | MNXM1103936 + MNXM740461 → MNXM729302 + MNXM1102150 + MNXM731214 | cytosol_10 | - | HLX51_04695 and HLX51_04700 | -
MNXR188445_c10 | H2O + MNXM732866 + MNXM1102150 → MNXM1103936 + MNXM959 | cytosol_10 | - | HLX51_06380 or HLX51_10715 or HLX51_11595 or (HLX51_10740 and HLX51_11595) or (HLX51_06380 and HLX51_10740 and HLX51_11595) | -
MNXR157527_c10 | MNXM1103936 + MNXM1093006 → MNXM729302 + MNXM1102150 + MNXM1093007 | cytosol_10 | - | HLX51_04200 or HLX51_10895 | -
MNXR157528_c10 | MNXM8 + MNXM1093007 → MNXM1 + MNXM10 + MNXM1093008 | cytosol_10 | - | HLX51_03995 | -
MNXR157526_c10 | MNXM1 + MNXM29 + MNXM1093008 → MNXM13 + MNXM1093006 | cytosol_10 | - | HLX51_04695 or (HLX51_04695 and HLX51_04700) | -
MNXR157528_c10_r | MNXM1 + MNXM10 + MNXM1093008 → MNXM8 + MNXM1093007 | cytosol_10 | - | HLX51_03995 | -
MNXR95004_c10 | H2O + MNXM479 + MNXM8 → 2 MNXM1 + MNXM10 + MNXM735208 | cytosol_10 | - | - | -
MNXR100289_c10 | MNXM1 + MNXM10 + MNXM20 + MNXM37 → MNXM8 + 2 MNXM741173 | cytosol_10 | - | HLX51_08100 or (HLX51_07025 and HLX51_08100) | -
MNXR95434_c10 | MNXM741173 + MNXM1872 → MNXM20 + MNXM164994 | cytosol_10 | - | - | -
MNXR95477_c10 | H2O + MNXM164994 → MNXM26 + MNXM644 | cytosol_10 | - | HLX51_05655 or HLX51_07615 | -
MNXR95269_c10 | MNXM3 + MNXM26 → MNXM40333 + MNXM280 | cytosol_10 | - | HLX51_08110 or HLX51_08445 or HLX51_09035 or HLX51_14370 or (HLX51_01755 and HLX51_01760) | -
MNXR95269_c10_r | MNXM40333 + MNXM280 → MNXM3 + MNXM26 | cytosol_10 | - | HLX51_08445 | -
MNXR190571_c10 | MNXM3 + MNXM727276 + MNXM26 → MNXM11 + MNXM728294 + MNXM1104266 | cytosol_10 | - | HLX51_04000 or HLX51_04195 or HLX51_06415 or HLX51_11925 | -
MNXR190103_c10 | MNXM1104266 + MNXM1092836 → MNXM727276 + MNXM1104695 | cytosol_10 | - | - | -
MNXR190103_c10_r | MNXM727276 + MNXM1104695 → MNXM1104266 + MNXM1092836 | cytosol_10 | - | - | -
MNXR190980_c10 | H2O + MNXM1092836 → MNXM1 + MNXM727276 + MNXM1043 | cytosol_10 | - | HLX51_12115 | -
MNXR191049_c10 | 3 MNXM1 + 2 MNXM738702 + MNXM1106093 + MNXM1043 → H2O + 2 MNXM5 + MNXM402 + MNXM727276 + MNXM13 | cytosol_10 | - | HLX51_13975 | -